Citrate cycle (TCA cycle) in Anaeromyxobacter sp. (strain Fw109-5)
Subsystem of Path2Models BMID000000140446, a genome-scale metabolic model of Anaeromyxobacter sp. (strain Fw109-5). It holds 26 reactions and 51 genes.
The model assigns no subsystems; reactions are grouped by the KEGG pathway of their KEGG reaction, so a group may be only a fragment of its pathway. Arrows are two-way because the pipeline did not curate directions.

reaction | equation | compartment | EC | gene rule | PMID
oxalosuccinate carboxy-lyase (2-oxoglutarate-forming) | H(+) + oxalatosuccinate(3-) ⇌ CO(2) + 2-oxoglutarate | intracellular | 1.1.1.41, 1.1.1.42, 4.1.1.- | Anae109_1588 or Anae109_2186 or MetaCyc_GHMT_2202_MONOMER or MetaCyc_GHMT_1599_MONOMER | -
2-oxoglutarate:ferredoxin oxidoreductase (decarboxylating) | 2 H(+) + CO(2) + 2 reduced ferredoxin + succinyl-CoA(5-) ⇌ CoA + 2 oxidized ferredoxin + 2-oxoglutarate | intracellular | 1.2.7.3 | Anae109_1891 or Anae109_1892 or Anae109_1893 or Anae109_1894 or Anae109_1895 or Anae109_1896 or Anae109_2993 or Anae109_2994 or Anae109_0829 or Anae109_0830 or Anae109_1998 | -
R00621 | 2 H(+) + 2-oxoglutarate + Thiamine diphosphate ⇌ CO(2) + 3-Carboxy-1-hydroxypropyl-ThPP | intracellular | 1.2.4.2 | Anae109_0829 or Anae109_0830 or Anae109_1891 or Anae109_1892 or Anae109_1893 or Anae109_1894 or Anae109_1895 or Anae109_1896 or Anae109_1998 or Anae109_2993 or Anae109_2994 | -
R03316 | [Dihydrolipoyllysine-residue succinyltransferase] S-succinyldihydrolipoyllysine + Thiamine diphosphate ⇌ 3-Carboxy-1-hydroxypropyl-ThPP + Enzyme N6-(lipoyl)lysine | intracellular | 1.2.4.2 | Anae109_0829 or Anae109_0830 or Anae109_1891 or Anae109_1892 or Anae109_1893 or Anae109_1894 or Anae109_1895 or Anae109_1896 or Anae109_1998 or Anae109_2993 or Anae109_2994 | -
R03270 | H(+) + [Dihydrolipoyllysine-residue acetyltransferase] S-acetyldihydrolipoyllysine + Thiamine diphosphate ⇌ 2-Hydroxyethyl-ThPP + Enzyme N6-(lipoyl)lysine | intracellular | 1.2.4.1 | Anae109_4128 or Anae109_1995 or Anae109_1998 or Anae109_4127 | -
pyruvate:thiamin diphosphate acetaldehydetransferase (decarboxylating) | H(+) + H(+) + pyruvate + Thiamine diphosphate ⇌ CO(2) + 2-Hydroxyethyl-ThPP | intracellular | 1.2.4.1, 2.2.1.6, 4.1.1.1 | Anae109_4128 or Anae109_1089 or Anae109_1877 or Anae109_1878 or Anae109_1995 or Anae109_1998 or Anae109_4127 or MetaCyc_GHMT_4181_MONOMER | -
GTP:oxaloacetate carboxy-lyase (adding GTP;phosphoenolpyruvate-forming) | H(+) + oxaloacetate + GTP ⇌ CO(2) + GDP(2-) + phosphoenolpyruvate | intracellular | 4.1.1.32 | Anae109_3803 or MetaCyc_GHMT_3853_MONOMER | -
ITP:oxaloacetate carboxy-lyase (adding ITP; phosphoenolpyruvate-forming) | H(+) + CO(2) + phosphoenolpyruvate + IDP ⇌ ITP(3-) + oxaloacetate | intracellular | 4.1.1.32, 4.1.1.49 | Anae109_3803 | -
Succinate:CoA ligase (IDP-forming) | H(+) + phosphate + IDP + succinyl-CoA(5-) ⇌ CoA + succinate(2-) + ITP(3-) | intracellular | 6.2.1.4 | Anae109_2183 or Anae109_2184 or Anae109_3723 or Anae109_3724 | -
Succinate:CoA ligase (ADP-forming) | ADP + phosphate + succinyl-CoA(5-) ⇌ CoA + succinate(2-) + ATP | intracellular | 6.2.1.4, 6.2.1.5 | Anae109_2183 or Anae109_2184 or Anae109_3723 or Anae109_3724 | -
Succinate:CoA ligase (GDP-forming) | H(+) + CoA + succinate(2-) + GTP ⇌ GDP(2-) + phosphate + succinyl-CoA(5-) | intracellular | 6.2.1.4 | Anae109_2183 or Anae109_2184 or Anae109_3723 or Anae109_3724 | -
succinyl-CoA:enzyme N6-(dihydrolipoyl)lysine S-succinyltransferase | dihydrolipoylprotein + succinyl-CoA(5-) ⇌ CoA + [Dihydrolipoyllysine-residue succinyltransferase] S-succinyldihydrolipoyllysine | intracellular | 2.3.1.61 | Anae109_0830 or Anae109_0829 or Anae109_1891 or Anae109_1892 or Anae109_1893 or Anae109_1894 or Anae109_1895 or Anae109_1896 or Anae109_1998 or Anae109_2993 or Anae109_2994 | -
Succinate:ubiquinone oxidoreductase | succinate(2-) + Ubiquinone ⇌ Ubiquinol + fumarate(2-) | intracellular | 1.3.5.1 | Anae109_2602 or Anae109_2603 or Anae109_2604 | -
(S)-malate hydro-lyase (fumarate-forming) | H2O + fumarate(2-) ⇌ (S)-malate | intracellular | 4.2.1.2 | Anae109_1258 or Anae109_3051 or MetaCyc_GHMT_1265_MONOMER | -
(S)-malate:NAD+ oxidoreductase | H(+) + NADH(2-) + oxaloacetate ⇌ NAD(+) + (S)-malate | intracellular | 1.1.1.299, 1.1.1.37, 1.1.1.38 | Anae109_1589 or Anae109_2185 or MetaCyc_GHMT_1534_MONOMER or MetaCyc_GHMT_3166_MONOMER | -
enzyme N6-(dihydrolipoyl)lysine:NAD+ oxidoreductase | H(+) + NADH(2-) + Enzyme N6-(lipoyl)lysine ⇌ dihydrolipoylprotein + NAD(+) | intracellular | 1.8.1.4 | Anae109_1998 or Anae109_0829 or Anae109_0830 or Anae109_1891 or Anae109_1892 or Anae109_1893 or Anae109_1894 or Anae109_1895 or Anae109_1896 or Anae109_2993 or Anae109_2994 or Anae109_1993 or Anae109_1994 or Anae109_1995 or Anae109_4127 or Anae109_4128 | -
acetyl-CoA:enzyme N6-(dihydrolipoyl)lysine S-acetyltransferase | dihydrolipoylprotein + acetyl-CoA(4-) ⇌ CoA + [Dihydrolipoyllysine-residue acetyltransferase] S-acetyldihydrolipoyllysine | intracellular | 2.3.1.12 | Anae109_1995 or Anae109_4127 or Anae109_1998 or Anae109_4128 | -
Isocitrate:NAD+ oxidoreductase (decarboxylating) | NAD(+) + isocitrate(3-) ⇌ NADH(2-) + CO(2) + 2-oxoglutarate | intracellular | 1.1.1.286, 1.1.1.41 | Anae109_1588 or Anae109_2186 | -
pyruvate:ferredoxin 2-oxidoreductase (CoA-acetylating) | H(+) + CO(2) + reduced ferredoxin + acetyl-CoA(4-) ⇌ CoA + oxidized ferredoxin + pyruvate | intracellular | 1.2.7.-, 1.2.7.1 | Anae109_1995 or Anae109_1998 or Anae109_4127 or Anae109_4128 or Anae109_0236 or MetaCyc_GHMT_44_MONOMER | -
Pyruvate:carbon-dioxide ligase (ADP-forming) | pyruvate + ATP + bicarbonate ⇌ H(+) + oxaloacetate + ADP + phosphate | intracellular | 6.4.1.1 | Anae109_2995 or MetaCyc_GHMT_3028_MONOMER | -
acetyl-CoA:oxaloacetate C-acetyltransferase (thioester-hydrolysing) | H2O + acetyl-CoA(4-) + oxaloacetate ⇌ H(+) + CoA + citrate | intracellular | 2.3.3.1, 2.3.3.3, 4.1.3.7 | Anae109_3798 or Anae109_0199 or MetaCyc_GHMT_3848_MONOMER | -
citrate hydro-lyase (cis-aconitate-forming) | H2O + cis-aconitate(3-) ⇌ citrate | intracellular | 4.2.1.3, 4.2.1.4 | Anae109_1252 or Anae109_3793 or MetaCyc_GHMT_1259_MONOMER or MetaCyc_GHMT_3843_MONOMER | -
acetyl-CoA:oxaloacetate C-acetyltransferase [(pro-S)-carboxymethyl-forming, ADP-phosphorylating] | CoA + citrate + ATP ⇌ acetyl-CoA(4-) + oxaloacetate + ADP + phosphate | intracellular | 2.3.3.8, 4.1.3.6 | Anae109_3798 or Anae109_0199 | -
ATP:oxaloacetate carboxy-lyase (transphosphorylating;phosphoenolpyruvate-forming) | CO(2) + ADP + phosphoenolpyruvate ⇌ ATP + oxaloacetate | intracellular | 4.1.1.49 | Anae109_3803 | -
Isocitrate:NADP+ oxidoreductase | H(+) + oxalatosuccinate(3-) + NADPH ⇌ NADP(+) + isocitrate(3-) | intracellular | 1.1.1.42 | Anae109_1588 or Anae109_2186 | -
isocitrate hydro-lyase (cis-aconitate-forming) | H2O + cis-aconitate(3-) ⇌ isocitrate(3-) | intracellular | 4.2.1.3 | Anae109_1252 or Anae109_3793 | -